Tyrosine metabolism in Leptothrix cholodnii (strain ATCC 51168 / LMG 8142 / SP-6)
Subsystem of Path2Models BMID000000140381, a genome-scale metabolic model of Leptothrix cholodnii (strain ATCC 51168 / LMG 8142 / SP-6). It holds 26 reactions and 45 genes.
The model assigns no subsystems; reactions are grouped by the KEGG pathway of their KEGG reaction, so a group may be only a fragment of its pathway. Arrows are two-way because the pipeline did not curate directions.

reaction | equation | compartment | EC | gene rule | PMID
MNXR4910_i: Succinate-semialdehyde:NADP+ oxidoreductase | 2 H(+) + succinate(2-) + NADPH <-> 4-oxobutanoate + H2O + NADP(+) | intracellular | 1.2.1.16, 1.2.1.79 | Lcho_0856 or Lcho_2003 or MetaCyc_GHYL_2037_MONOMER | -
MNXR59642_i: 5-carboxymethyl-2-hydroxymuconic-semialdehyde:NADP+ oxidoreductase | H(+) + H(+) + (3E)-5-oxopent-3-ene-1,2,5-tricarboxylate + NADPH <-> 5-Carboxymethyl-2-hydroxymuconic semialdehyde + H2O + NADP(+) | intracellular | 1.1.1.312, 1.2.1.45 | Lcho_3638 | -
MNXR56603_i: 5-carboxymethyl-2-hydroxymuconic-semialdehyde:NAD+ oxidoreductase | 2 H(+) + NADH(2-) + (3E)-5-oxopent-3-ene-1,2,5-tricarboxylate <-> 5-Carboxymethyl-2-hydroxymuconic semialdehyde + H2O + NAD(+) | intracellular | 1.1.1.312, 1.2.1.45, 1.2.1.60 | Lcho_3638 | -
MNXR4909_i: Succinate-semialdehyde:NAD+ oxidoreductase | 2 H(+) + NADH(2-) + succinate(2-) <-> 4-oxobutanoate + H2O + NAD(+) | intracellular | 1.2.1.16, 1.2.1.24 | Lcho_0856 or Lcho_2003 | -
MNXR111_i: 3,4-dihydroxyphenylethyleneglycol:NAD+ oxidoreductase | 3,4-dihydroxyphenylethyleneglycol + NAD(+) <-> H(+) + NADH(2-) + 3,4-dihydroxymandelaldehyde | intracellular | 1.1.1.1 | Lcho_3255 or MetaCyc_GHYL_894_MONOMER or MetaCyc_GHYL_1245_MONOMER or MetaCyc_GHYL_2207_MONOMER or MetaCyc_GHYL_2787_MONOMER or MetaCyc_GHYL_3695_MONOMER | -
MNXR54918_i: 4-[(1R)-2-Amino-1-hydroxyethyl]-1,2-benzenediol:oxygen oxidoreductase(deaminating)(flavin-containing) | H(+) + H2O + dioxygen + noradrenaline <-> H(+) + NH4(+) + 3,4-dihydroxymandelaldehyde + hydrogen peroxide | intracellular | 1.4.3.4 | Lcho_1418 | -
MNXR54917_i: 4-[(1R)-1-Hydroxy-2-(methylamino)ethyl]-1,2-benzenediol:oxygen oxidoreductase(deaminating)(flavin-containing) | H2O + R-adrenaline + dioxygen <-> 3,4-dihydroxymandelaldehyde + hydrogen peroxide + methylammonium | intracellular | 1.4.3.4 | Lcho_1418 | -
MNXR56292_i: L-Metanephrine:oxygen oxidoreductase (deaminating) (flavin-containing) | H(+) + H2O + dioxygen + Metanephrine <-> H(+) + 3-methoxy-4-hydroxyphenylglycolaldehyde + hydrogen peroxide + methylammonium | intracellular | 1.4.3.4 | Lcho_1418 | -
MNXR55694_i: L-Normetanephrine:oxygen oxidoreductase (deaminating) (copper-containing) | H2O + dioxygen + L-Normetanephrine <-> NH4(+) + 3-methoxy-4-hydroxyphenylglycolaldehyde + hydrogen peroxide | intracellular | 1.4.3.4 | Lcho_1418 | -
MNXR222_i: 4-(2-Aminoethyl)-1,2-benzenediol:oxygen oxidoreductase(deaminating)(flavin-containing) | H2O + dopamine + dioxygen <-> 3,4-dihydroxyphenylacetaldehyde + NH4(+) + hydrogen peroxide | intracellular | 1.4.3.21, 1.4.3.4, 1.4.3.6, 1.4.9.2 | Lcho_1418 | -
MNXR179_i: 3-Methoxytyramine:oxygen oxidoreductase (deaminating) (copper-containing) | H2O + 3-methoxytyramine + dioxygen <-> NH4(+) + hydrogen peroxide + (4-hydroxy-3-methoxyphenyl)acetaldehyde | intracellular | 1.4.3.4 | Lcho_1418 | -
MNXR5174_i: Tyramine:oxygen oxidoreductase(deaminating)(flavin-containing) | H2O + dioxygen + tyramine <-> NH4(+) + hydrogen peroxide + (4-hydroxyphenyl)acetaldehyde | intracellular | 1.4.3.21, 1.4.3.22, 1.4.3.4, 1.4.3.6, 1.4.9.2 | Lcho_1418 | -
MNXR15629_i: 4-Hydroxyphenylethanol:NAD+ oxidoreductase | H(+) + NADH(2-) + (4-hydroxyphenyl)acetaldehyde <-> 2-(4-hydroxyphenyl)ethanol + NAD(+) | intracellular | 1.1.1.1, 1.1.1.90 | MetaCyc_GHYL_894_MONOMER or MetaCyc_GHYL_1245_MONOMER or MetaCyc_GHYL_2207_MONOMER or MetaCyc_GHYL_2787_MONOMER or MetaCyc_GHYL_3695_MONOMER | -
MNXR10295_i: 4-hydroxyphenylacetate,NADH:oxygen oxidoreductase (3-hydroxylating) | H2O + (3,4-dihydroxyphenyl)acetate + NAD(+) <-> H(+) + NADH(2-) + dioxygen + 4-hydroxyphenylacetate | intracellular | 1.14.14.9 | Lcho_2993 | -
MNXR15304_i: 3-Hydroxyphenylacetate,NADH:oxygen oxidoreductase (3-hydroxylating) | H2O + (3,4-dihydroxyphenyl)acetate + NAD(+) <-> H(+) + NADH(2-) + 3-hydroxyphenylacetate + dioxygen | intracellular | 1.14.14.9 | Lcho_2993 | -
MNXR120_i: 4-Hydroxyphenylpyruvate:oxygen oxidoreductase (hydroxylating,decarboxylating) | CO(2) + homogentisate <-> 3-(4-hydroxyphenyl)pyruvate + dioxygen | intracellular | 1.13.11.27 | Lcho_0418 or Lcho_0434 or Lcho_2042 or MetaCyc_GHYL_3739_MONOMER or MetaCyc_GHYL_439_MONOMER or MetaCyc_GHYL_2076_MONOMER | -
MNXR32524_i: L-tyrosine:2-oxoglutarate aminotransferase | 2-oxoglutarate + L-tyrosine zwitterion <-> 3-(4-hydroxyphenyl)pyruvate + L-glutamate | intracellular | 2.6.1.1, 2.6.1.5, 2.6.1.57, 2.6.1.9 | Lcho_1588 or Lcho_0924 or Lcho_1051 or MetaCyc_GHYL_933_MONOMER | -
MNXR14134_i: L-Tyrosine:oxygen oxidoreductase (deaminating) | H(+) + H2O + dioxygen + L-tyrosine zwitterion <-> H(+) + NH4(+) + 3-(4-hydroxyphenyl)pyruvate + hydrogen peroxide | intracellular | 1.4.3.2 | Lcho_0924 or Lcho_1051 or Lcho_1588 | -
MNXR18726_i: L-tyrosine:pyruvate aminotransferase | pyruvate + L-tyrosine zwitterion <-> 3-(4-hydroxyphenyl)pyruvate + L-alanine zwitterion | intracellular | 2.6.1.58 | Lcho_0924 or Lcho_1051 or Lcho_1588 | -
MNXR7211_i: Gentisate:oxygen 1,2-oxidoreductase (decyclizing) | H(+) + 3-maleylpyruvate <-> dioxygen + 2,5-dihydroxybenzoate | intracellular | 1.13.11.4 | Lcho_0799 or Lcho_3670 or MetaCyc_GHYL_808_MONOMER | -
MNXR2959_i: Homogentisate:oxygen 1,2-oxidoreductase (decyclizing) | H(+) + 4-maleylacetoacetate <-> homogentisate + dioxygen | intracellular | 1.13.11.5 | Lcho_4302 or MetaCyc_GHYL_4357_MONOMER | -
MNXR59271_i: 4-hydroxy-2-oxo-heptandioate succinate semialdehyde-lyase (pyruvate-forming) | 4-oxobutanoate + pyruvate <-> 4-hydroxy-2-ketopimelate | intracellular | 4.1.2.-, 4.1.2.n4 | Lcho_1122 | -
MNXR15471_i: 3-Maleylpyruvate cis-trans-isomerase | 3-maleylpyruvate <-> 3-fumarylpyruvate | intracellular | 5.2.1.2, 5.2.1.4 | Lcho_3672 | -
MNXR14732_i: 3-fumarylpyruvate fumarylhydrolase | H2O + 3-fumarylpyruvate <-> H(+) + pyruvate + fumarate(2-) | intracellular | 3.7.1.-, 3.7.1.20, 3.7.1.5 | Lcho_0798 or Lcho_3671 | -
MNXR2339_i: 4-fumarylacetoacetate fumarylhydrolase | H2O + 4-fumarylacetoacetate(2-) <-> H(+) + acetoacetate + fumarate(2-) | intracellular | 3.7.1.2 | Lcho_0432 or Lcho_0709 or Lcho_2044 or Lcho_3264 or Lcho_4303 or MetaCyc_GHYL_807_MONOMER or MetaCyc_GHYL_3719_MONOMER or MetaCyc_GHYL_437_MONOMER or MetaCyc_GHYL_718_MONOMER or MetaCyc_GHYL_2078_MONOMER or MetaCyc_GHYL_4358_MONOMER | -
MNXR3379_i: 4-Maleylacetoacetate cis-trans-isomerase | 4-maleylacetoacetate <-> 4-fumarylacetoacetate(2-) | intracellular | 5.2.1.2 | Lcho_2090 or MetaCyc_GHYL_2124_MONOMER or MetaCyc_GHYL_3720_MONOMER | -